Nucleotide salvage pathway in Lactobacillus casei casei BL23
Subsystem of AGORA 1.03 Lactobacillus casei casei BL23, a genome-scale metabolic model of Lactobacillus casei casei BL23. It holds 4 reactions and 4 genes.

- Adenine + 5-Phospho-alpha-D-ribose 1-diphosphate → AMP + Diphosphate in the cytosol. Adenine Phosphoribosyltransferase (EC 2.4.2.7, 2.4.2.8), encoded by 543734.4.peg.1678.
- Guanine + 5-Phospho-alpha-D-ribose 1-diphosphate → GMP + Diphosphate in the cytosol. Guanine Phosphoribosyltransferase (EC 2.4.2.22, 2.4.2.7, 2.4.2.8), encoded by 543734.4.peg.2575.
- Hypoxanthine + 5-Phospho-alpha-D-ribose 1-diphosphate → IMP + Diphosphate in the cytosol. Hypoxanthine Phosphoribosyltransferase (Hypoxanthine) (EC 2.4.2.8), encoded by 543734.4.peg.2575.
- 5-Phospho-alpha-D-ribose 1-diphosphate + uracil → Diphosphate + UMP in the cytosol. uracil phosphoribosyltransferase (EC 2.4.2.9), encoded by (543734.4.peg.1292 and 543734.4.peg.1586) or 543734.4.peg.1586.